Path2Models BMID000000142531: Carbon fixation in photosynthetic organisms
Organism: Alteromonas macleodii (strain English Channel 673)
20 reactions and 19 genes.
The model assigns no subsystems; reactions are grouped by the KEGG pathway of their KEGG reaction, so a group may be only a fragment of its pathway. Arrows are two-way because the pipeline did not curate directions.

reaction | equation | compartment | EC | gene rule | PMID
MNXR2184_i: D-fructose-1,6-bisphosphate D-glyceraldehyde-3-phosphate-lyase (glycerone-phosphate-forming) | D-fructofuranose 1,6-bisphosphate(4-) <=> D-glyceraldehyde 3-phosphate + glycerone phosphate | intracellular | 4.1.2.13 | AMEC673_03830 | -
MNXR2549_i: D-glyceraldehyde-3-phosphate:NAD+ oxidoreductase (phosphorylating) | H(+) + NADH(2-) + 3-phosphonato-D-glyceroyl phosphate(4-) <=> D-glyceraldehyde 3-phosphate + NAD(+) + phosphate | intracellular | 1.2.1.12, 1.2.1.13, 1.2.1.59 | AMEC673_11480 or AMEC673_11515 | -
MNXR5115_i: D-glyceraldehyde-3-phosphate aldose-ketose-isomerase | glycerone phosphate <=> D-glyceraldehyde 3-phosphate | intracellular | 5.3.1.1 | AMEC673_08770 | -
MNXR56324_i: Sedoheptulose-7-phosphate:D-glyceraldehyde-3-phosphate glycolaldehyde transferase | sedoheptulose 7-phosphate(2-) + D-glyceraldehyde 3-phosphate <=> D-xylulose 5-phosphate(2-) + D-ribose 5-phosphate | intracellular | 2.2.1.1 | AMEC673_03815 | -
MNXR55894_i: D-ribose-5-phosphate aldose-ketose-isomerase | D-ribulose 5-phosphate(2-) <=> D-ribose 5-phosphate | intracellular | 5.3.1.20, 5.3.1.6 | AMEC673_14280 | -
MNXR4653_i: D-Ribulose-5-phosphate 3-epimerase | D-xylulose 5-phosphate(2-) <=> D-ribulose 5-phosphate(2-) | intracellular | 5.1.3.1 | AMEC673_01735 | -
MNXR8268_i: ATP:D-ribulose-5-phosphate 1-phosphotransferase | H(+) + D-ribulose 1,5-bisphosphate(4-) + ADP <=> D-ribulose 5-phosphate(2-) + ATP | intracellular | 2.7.1.19 | AMEC673_18885 | -
MNXR35646_i: D-Fructose 6-phosphate:D-glyceraldehyde-3-phosphate glycolaldehyde transferase | D-xylulose 5-phosphate(2-) + D-erythrose 4-phosphate(2-) <=> D-glyceraldehyde 3-phosphate + beta-D-fructofuranose 6-phosphate(2-) | intracellular | 2.2.1.1 | AMEC673_03815 | -
MNXR2550_i: D-glyceraldehyde-3-phosphate:NADP+ oxidoreductase (phosphorylating) | H(+) + 3-phosphonato-D-glyceroyl phosphate(4-) + NADPH <=> NADP(+) + D-glyceraldehyde 3-phosphate + phosphate | intracellular | 1.2.1.13, 1.2.1.59 | AMEC673_11480 or AMEC673_11515 | -
MNXR3471_i: (S)-Malate:NADP+ oxidoreductase(oxaloacetate-decarboxylating) | CO(2) + pyruvate + NADPH <=> NADP(+) + (S)-malate | intracellular | 1.1.1.38, 1.1.1.39, 1.1.1.40, 4.1.1.3 | AMEC673_17340 | -
MNXR3464_i: (S)-malate:NAD+ oxidoreductase | H(+) + NADH(2-) + oxaloacetate <=> NAD(+) + (S)-malate | intracellular | 1.1.1.299, 1.1.1.37, 1.1.1.38 | AMEC673_16555 | -
MNXR3470_i: (S)-malate:NAD+ oxidoreductase (decarboxylating) | NAD(+) + (S)-malate <=> NADH(2-) + CO(2) + pyruvate | intracellular | 1.1.1.38, 1.1.1.39, 1.1.1.40, 4.1.1.3 | AMEC673_01805 or AMEC673_17340 | -
MNXR4383_i: ATP:oxaloacetate carboxy-lyase (transphosphorylating;phosphoenolpyruvate-forming) | CO(2) + ADP + phosphoenolpyruvate <=> ATP + oxaloacetate | intracellular | 4.1.1.49 | AMEC673_18915 or AMEC673_16550 | -
MNXR4381_i: phosphate:oxaloacetate carboxy-lyase (adding phosphate;phosphoenolpyruvate-forming) | H(+) + oxaloacetate + phosphate <=> CO(2) + H2O + phosphoenolpyruvate | intracellular | 4.1.1.31 | AMEC673_16550 or AMEC673_18915 | -
MNXR3468_i: (S)-malate:NADP+ oxidoreductase | H(+) + oxaloacetate + NADPH <=> NADP(+) + (S)-malate | intracellular | 1.1.1.299, 1.1.1.82 | AMEC673_16555 | -
MNXR32641_i: L-Aspartate:2-oxoglutarate aminotransferase | oxaloacetate + L-glutamate <=> 2-oxoglutarate + L-aspartate(1-) | intracellular | 2.6.1.1 | AMEC673_11010 | -
MNXR32635_i: L-Alanine:2-oxoglutarate aminotransferase | pyruvate + L-glutamate <=> 2-oxoglutarate + L-alanine zwitterion | intracellular | 2.6.1.2 | AMEC673_11010 or AMEC673_09810 or AMEC673_10380 | -
MNXR39683_i: D-Fructose-1,6-bisphosphate 1-phosphohydrolase | H2O + D-fructofuranose 1,6-bisphosphate(4-) <=> beta-D-fructofuranose 6-phosphate(2-) + phosphate | intracellular | 3.1.3.11 | AMEC673_00845 or AMEC673_09645 | -
MNXR2186_i: Sedoheptulose 1,7-bisphosphate D-glyceraldehyde-3-phosphate-lyase | D-erythrose 4-phosphate(2-) + glycerone phosphate <=> sedoheptulose 1,7-bisphosphate(4-) | intracellular | 4.1.2.-, 4.1.2.13 | AMEC673_03830 | -
MNXR4189_i: ATP:3-phospho-D-glycerate 1-phosphotransferase | 3-phosphonato-D-glyceroyl phosphate(4-) + ADP <=> 3-phospho-D-glycerate + ATP | intracellular | 2.7.2.3 | AMEC673_03825 | -

Genes: AMEC673_03830, AMEC673_11480, AMEC673_11515, AMEC673_08770, AMEC673_00845, AMEC673_09645, AMEC673_03825, AMEC673_18915, AMEC673_16550, AMEC673_16555, AMEC673_03815, AMEC673_14280, AMEC673_01735, AMEC673_11010, AMEC673_09810, AMEC673_10380, AMEC673_01805, AMEC673_17340, AMEC673_18885